# De Novo Triacylglycerol Biosynthesis TG(18:0/20:4(5Z,8Z,11Z,14Z)/18:3(6Z,9Z,12Z)) (SMP0018637, PW019512)

Organism: Homo sapiens
Category: Metabolite Pathway / Metabolic

## Summary
A triglyceride (TG, triacylglycerol, TAG, or triacylglyceride) is an ester derived from glycerol and three fatty acids. Triglycerides are the main constituents of body fat in humans and other animals, as well as vegetable fat. They are also present in the blood to enable the bidirectional transference of adipose fat and blood glucose from the liver, and are a major component of human skin oils. (Wikipedia) De novo biosynthesis of triglycerides is also known as the phosphatidic acid pathway, and it is mainly associated with the liver and adipose tissue. All membrane-localized enzymes are coloured dark green in the image. First, dihydroxyacetone phosphate (or glycerone phosphate) from glycolysis is used by the cytosolic enzyme glycerol-3-phosphate dehydrogenase [NAD(+)] to synthesize sn-glycerol 3-phosphate. Second, the mitochondrial outer membrane enzyme glycerol-3-phosphate acyltransferase esterifies an acyl-group to the sn-1 position of sn-glycerol 3-phosphate to form 1-acyl-sn-glycerol 3-phosphate (lysophosphatidic acid or LPA). The next three steps are localized to the endoplasmic reticulum membrane. The enzyme 1-acyl-sn-glycerol-3-phosphate acyltransferase converts LPA into phosphatidic acid (1,2-diacyl-sn-glycerol 3-phosphate) by esterifying an acyl-group to the sn-2 position of the glycerol backbone. Next, magnesium-dependent phosphatidate phosphatase catalyzes the conversion of phosphatidic acid into diacylglycerol. Last, the enzyme diacylglycerol O-acyltransferase synthesizes triacylglycerol from diacylglycerol and a fatty acyl-CoA.

## Proteins
1-acyl-sn-glycerol-3-phosphate acyltransferase alpha (AGPAT1, Q99943); Diacylglycerol O-acyltransferase 1 (DGAT1, O75907); Glycerol-3-phosphate acyltransferase 1, mitochondrial (GPAM, Q9HCL2); Glycerol-3-phosphate dehydrogenase [NAD(+)], cytoplasmic (GPD1, P21695); Phosphatidate phosphatase LPIN1 (LPIN1, Q14693)

## Metabolites
Arachidonyl-CoA; Coenzyme A; DG(18:0/20:4(5Z,8Z,11Z,14Z)/0:0); Dihydroxyacetone phosphate; Glycerol 3-phosphate; Hydrogen Ion; LPA(18:0/0:0); NAD; NADH; PA(18:0/20:4(5Z,8Z,11Z,14Z)); Phosphate; Stearoyl-CoA; TG(18:0/20:4(5Z,8Z,11Z,14Z)/18:3(6Z,9Z,12Z)); Water; gamma-Linolenoyl-CoA

## Reactions
1. NADH + Dihydroxyacetone phosphate + Hydrogen Ion => NAD + Glycerol 3-phosphate; catalysed by Glycerol-3-phosphate dehydrogenase [NAD(+)], cytoplasmic (GPD1)
2. Stearoyl-CoA + Glycerol 3-phosphate => Coenzyme A + LPA(18:0/0:0); catalysed by Glycerol-3-phosphate acyltransferase 1, mitochondrial (GPAM)
3. LPA(18:0/0:0) + Arachidonyl-CoA => Coenzyme A + PA(18:0/20:4(5Z,8Z,11Z,14Z)); catalysed by 1-acyl-sn-glycerol-3-phosphate acyltransferase alpha (AGPAT1)
4. Water + PA(18:0/20:4(5Z,8Z,11Z,14Z)) => DG(18:0/20:4(5Z,8Z,11Z,14Z)/0:0) + Phosphate; catalysed by Phosphatidate phosphatase LPIN1 (LPIN1)
5. DG(18:0/20:4(5Z,8Z,11Z,14Z)/0:0) + gamma-Linolenoyl-CoA => Coenzyme A + TG(18:0/20:4(5Z,8Z,11Z,14Z)/18:3(6Z,9Z,12Z)); catalysed by Diacylglycerol O-acyltransferase 1 (DGAT1)

## Linked pathways
Glycolysis via Dihydroxyacetone phosphate

## References
PMID 18238778, PMID 21873652, PMID 16214399, PMID 8944226, PMID 24549054, PMID 7772607, PMID 14702039, PMID 17974005